One subsystem of 645462.3 (emmamglass/PATHGENN), a genome-scale metabolic model of Clostridioides difficile CD196: 9 reactions and 17 genes.
The model file names no subsystems; reactions are grouped by the subsystem or pathway that their identifiers have in BiGG, VMH, KEGG or MetaCyc, so a group may be only a fragment of its pathway.
Identifiers like cdc:CD196_2655 are KEGG genes, often of other species, which seem to stand in for this genome's matching genes.

- NADP + Glycerate <-> NADPH + H+ + Tartronate semialdehyde in the cytosol. (R)-Glycerate:NADP+ oxidoreductase (EC 1.1.1.60), encoded by cdc:CD196_2655.
- NAD + Glycerate <-> NADH + H+ + Tartronate semialdehyde in the cytosol. 2-Hydroxy-3-Oxopropionate Reductase (EC 1.1.1.60), encoded by cdc:CD196_2655.
- NAD + Glycine + Tetrahydrofolate <-> NADH + CO2 + NH3 + 5-10-Methylenetetrahydrofolate in the cytosol. Aminomethyltransferase (EC 1.4.4.2, 1.8.1.4, 2.1.2.10), encoded by cdc:CD196_1580 or cdc:CD196_0669 or cdc:CD196_1581 or cdc:CD196_0040 or cdf:CD630_07290.
- Oxalate + H+ -> CO2 + Formate in the cytosol. Oxalate Decarboxylase (EC 4.1.1.2), encoded by bbar:RHAL1_03023.
- NAD + Formate -> NADH + CO2 in the cytosol. Nad+ Oxidoreductase (EC 1.17.1.9, 1.2.1.2), encoded by colw:A3Q33_18170 or tos:Theos_1375 or clg:Calag_1200 or laqu:R2C4_16760.
- 4-Hydroxy-2-oxoglutarate <-> Pyruvate + Glyoxalate in the cytosol. 2-Keto-4-Hydroxyglutaric Aldolase (EC 4.1.3.16, 4.1.3.42), encoded by cdc:CD196_3441.
- 2 H2O2 -> 2 H2O + O2 in the cytosol. CAT (EC 1.11.1.21, 1.11.1.6), encoded by rsa:RSal33209_0845.
- 2-Phosphoglycolate + H2O -> Phosphate + Glycolate in the cytosol. Phosphoglycolate Phosphatase, Glyoxysomal (EC 3.1.3.18), encoded by cdc:CD196_3397 or cdc:CD196_2412.
- O2 + Glycolate -> H2O2 + Glyoxalate in the cytosol. (S)-2-Hydroxy-Acid Oxidase (EC 1.1.3.15), encoded by bts:Btus_1991 or cdf:CD630_11730.

Genes: cdc:CD196_2655, colw:A3Q33_18170, tos:Theos_1375, clg:Calag_1200, laqu:R2C4_16760, cdc:CD196_1580, cdc:CD196_0669, cdc:CD196_1581, cdc:CD196_0040, cdf:CD630_07290, bbar:RHAL1_03023, cdc:CD196_3441, rsa:RSal33209_0845, cdc:CD196_3397, cdc:CD196_2412, bts:Btus_1991, cdf:CD630_11730

Subsystem: Glyoxylate and dicarboxylate metabolism